One subsystem of Lactobacillus plantarum strain 19.1 (Tjmoutinho/Lactobacillus), a genome-scale metabolic model of Lactiplantibacillus plantarum: 3 reactions and 4 genes.
The model file names no subsystems; reactions are grouped by the subsystem or pathway that their identifiers have in BiGG, VMH, KEGG or MetaCyc, so a group may be only a fragment of its pathway.

- H2O + N-Acetyl-beta-alanine <=> Acetate + beta-Alanine in the cytosol. N-Acetyl-beta-alanine amidohydrolase (EC 3.5.1.21), encoded by 1590_._201_._peg_._1930.
- beta-Alanyl-CoA <=> NH3 + Acrylyl-CoA in the cytosol. beta-alanyl-CoA ammonia-lyase (acryloyl-CoA-forming) (EC 4.3.1.6), encoded by 1590_._201_._peg_._2079.
- L-Aspartate + H+ => CO2 + beta-Alanine in the cytosol. L-aspartate 1-carboxy-lyase (beta-alanine-forming) (EC 4.1.1.11, 4.1.1.15), encoded by 1590_._201_._peg_._1953 or 1590_._201_._peg_._379.

Genes: 1590_._201_._peg_._1930, 1590_._201_._peg_._2079, 1590_._201_._peg_._1953, 1590_._201_._peg_._379

Subsystem: beta-Alanine metabolism